Peptidoglycan biosynthesis in an organism or community that the file does not name
Subsystem of 1496.2545.PATRIC.KEGGprot.bhi (csbl/cdifficile_diet_interactions), a genome-scale metabolic model of an organism or community that the file does not name. It holds 8 reactions and 9 genes.
The model file names no subsystems; reactions are grouped by the subsystem or pathway that their identifiers have in BiGG, VMH, KEGG or MetaCyc, so a group may be only a fragment of its pathway.
Gene identifiers with a prefix, such as cdc:CD196_2774, appear to be sequence matches in KEGG and can belong to other species.

1. Undecaprenyl-diphosphate phosphohydrolase (rxn03901_c), EC 3.6.1.27
   Bactoprenyl diphosphate + H2O -> Undecaprenylphosphate + Phosphate + 2 H+  (cytosol)
   Genes: cdc:CD196_2774 or cdc:CD196_1195

2. Udpmurac(Oyl-L-Ala-D-Gamma-Glu-L-Lys-D-Ala-D-Ala):Undecaprenyl-Phosphate Phospho-N-Acetylmuramoyl-Pentapeptide-Transferase (rxn03903_c), EC 2.7.8.13
   UDPMurAc(oyl-L-Ala-D-gamma-Glu-L-Lys-D-Ala-D-Ala) + Undecaprenylphosphate <-> MurAc(oyl-L-Ala-D-gamma-Glu-L-Lys-D-Ala-D-Ala)-diphospho- undecaprenol + UMP  (cytosol)
   Genes: pdc:CDIF630_02908

3. Udp-N-Acetylmuramoyl-L-Alanyl-Gamma-D-Glutamyl-Meso-2,6-Diaminopimeloyl-D-Alanyl-D-Alanine:Undecaprenyl-Phosphate Phospho-N-Acetylmuramoyl-Pentapeptide-Transferase (rxn03904_c), EC 2.7.8.13
   UDP-N-acetylmuramoyl-L-alanyl-D-glutamyl-6-carboxy-L-lysyl-D-alanyl- D-alanine + Undecaprenylphosphate <-> Undecaprenyl-diphospho-N-acetylmuramoyl-L-alanyl-D-glutamyl-meso-2-6-diaminopimeloyl-D-alanyl-D-alanine + UMP  (cytosol)
   Genes: pdc:CDIF630_02908

4. Udp-N-Acetyl-D-Glucosamine:Undecaprenyl-Diphospho-N-Acetylmuramoyl-L-Alanyl-Gamma-D-Glutamyl-Meso-2,6-Diaminopimeloyl-D-Alanyl-D-Alanine 4-Beta-N-Acetylglucosaminlytransferase (rxn03408_c), EC 2.4.1.227
   Undecaprenyl-diphospho-N-acetylmuramoyl-L-alanyl-D-glutamyl-meso-2-6-diaminopimeloyl-D-alanyl-D-alanine + UDP-N-acetylglucosamine <-> Undecaprenyl-diphospho-N-acetylmuramoyl--N-acetylglucosamine-L-ala-D-glu-meso-2-6-diaminopimeloyl-D-ala-D-ala + UDP  (cytosol)
   Genes: lxy:O159_16300 or pdc:CDIF630_02905

5. Udp-N-Acetyl-D-Glucosamine:N-Acetyl-Alpha-D-Muramyl(Oyl-L-Ala-Gamma-D-Glu-L-Lys-D-Ala-D-Ala)-Diphosphoundecaprenol 4-Beta-N-Acetylglucosaminlytransferase (rxn03933_c), EC 2.4.1.227
   UDP-N-acetylglucosamine + MurAc(oyl-L-Ala-D-gamma-Glu-L-Lys-D-Ala-D-Ala)-diphospho- undecaprenol <-> Undecaprenyl-diphospho-N-acetylmuramoyl-(N-acetylglucosamine)-L-alanyl-gamma-D-glutamyl-L-lysyl-D-alanyl-D-alanine + UDP  (cytosol)
   Genes: lxy:O159_16300 or pdc:CDIF630_02905

6. Udp-N-Acetylmuramoyl-L-Alanyl-D-Glutamyl-L-Lysine:Alanyl-D-Alanine Ligase (Adp-Forming) (rxn03140_c), EC 6.3.2.10
   UDP-N-acetylmuramoyl-L-alanyl-D-glutamyl-L-lysine + ATP + Ala-Ala <-> UDP-N-acetylmuramoyl-L-alanyl-D-glutamyl-L-lysyl-D-alanyl-D-alanine + ADP + Phosphate + H+  (cytosol)
   Genes: dsf:UWK_01734 or thu:AC731_011185 or cdc:CD196_2496 or halk:CUU95_12670

7. UDP-N-acetylmuramoyl-L-alanyl-D-glutamate:L-lysine ligase (rxn02010_c), EC 6.3.2.7
   ATP + L-Lysine + UDP-N-acetylmuramoyl-L-alanyl-D-glutamate -> UDP-N-acetylmuramoyl-L-alanyl-gamma-D-glutamyl-L-lysine + ADP + Phosphate + H+  (cytosol)

8. UDP-N-acetylmuramoyl-L-alanyl-D-glutamyl-L-lysine:alanyl-D-alanine (rxn03141_c), EC 6.3.2.10
   UDP-N-acetylmuramoyl-L-alanyl-gamma-D-glutamyl-L-lysine + ATP + Ala-Ala -> UDPMurAc(oyl-L-Ala-D-gamma-Glu-L-Lys-D-Ala-D-Ala) + ADP + Phosphate + H+  (cytosol)